One subsystem of Gut microbiome atlas model msp_0128, a genome-scale metabolic model of Butyricimonas virosa (metagenomic species pangenome msp_0128): 12 reactions.
The model file names no subsystems; reactions are grouped by the subsystem or pathway that their identifiers have in BiGG, VMH, KEGG or MetaCyc, so a group may be only a fragment of its pathway.

1. 2-Acetolactate pyruvate-lyase (carboxylating), EC 2.2.1.6, 4.1.3.18
   2 Pyruvate + H+ => CO2 + ALCTT  (cytosol)

2. 5,10-Methylenetetrahydrofolate:3-methyl-2-oxobutanoate, EC 2.1.2.11
   H2O + 3-Methyl-2-oxobutanoate + 5-10-Methylenetetrahydrofolate <=> Tetrahydrofolate + 2-Dehydropantoate  (cytosol)

3. ATP:pantothenate 4'-phosphotransferase, EC 2.7.1.33, 2.7.1.34
   ATP + Pantetheine => ADP + Phosphopantetheine  (cytosol)

4. ATP:pantetheine-4'-phosphate adenylyltransferase, EC 2.7.7.3
   ATP + Phosphopantetheine <=> PPi + Dephospho-CoA  (cytosol)

5. ATP:dephospho-CoA 3'-phosphotransferase, EC 2.7.1.24
   ATP + Dephospho-CoA => ADP + CoA  (cytosol)

6. Dephospho-CoA nucleotidohydrolase, EC 3.6.1.9
   H2O + Dephospho-CoA => AMP + Phosphopantetheine  (cytosol)

7. ATP:pantothenate 4'-phosphotransferase, EC 2.7.1.33
   ATP + N-Pantothenoylcysteine <=> ADP + (R)-4'-Phosphopantothenoyl-L-cysteine  (cytosol)

8. N-[(R)-4'-Phosphopantothenoyl]-L-cysteine carboxy-lyase, EC 4.1.1.36
   H+ + (R)-4'-Phosphopantothenoyl-L-cysteine => CO2 + Phosphopantetheine  (cytosol)

9. ATP:pantothenate 4'-phosphotransferase, EC 2.7.1.33
   ATP + PAN => ADP + 4-phosphopantothenate  (cytosol)

10. phosphopantothenate-cysteine ligase, EC 6.3.2.5
   CTP + L-Cysteine + 4-phosphopantothenate => PPi + CMP + (R)-4'-Phosphopantothenoyl-L-cysteine  (cytosol)

11. [Acyl-carrier-protein] 4'-pantetheine-phosphohydrolase, EC 3.1.4.14
   H2O + ACP => Phosphopantetheine + apo-ACP  (cytosol)

12. CoA:apo-[acyl-carrier-protein] pantetheinephosphotransferase, EC 2.7.8.7
   CoA + apo-ACP => Adenosine 3-5-bisphosphate + ACP  (cytosol)

Subsystem: Pantothenate and CoA biosynthesis